# Phosphatidylethanolamine Biosynthesis PE(24:1(15Z)/20:4(8Z,11Z,14Z,17Z)) (PW168892)

Organism: Rattus norvegicus
Category: Metabolic
Propagated by homology from PW016757

## Description
Phosphatidylethanolamines (PE) are a class of phospholipids that incorporate a phosphoric acid headgroup into a diacylglycerol backbone. They are the second most abundant phospholipid in eukaryotic cell membranes, and contrary to phosphatidylcholine, it is concentrated with phosphatidylserine in the cell membrane's inner leaflet. In Homo sapiens, there exist two phosphatidylethanolamine biosynthesis pathways. In the visualization, all enzymes that are dark green in colour are membrane-localized. The first pathway synthesizes phosphatidylethanolamine from ethanolamine via the Kennedy pathway. First, the cytosol-localized enzyme choline/ethanolamine kinase catalyzes the conversion of choline into phosphocholine. Second, choline-phosphate cytidylyltransferase, localized to the endoplasmic reticulum membrane, catalyzes the conversion of phosphocholine to CDP-choline. Last, choline/ethanolaminephosphotransferase catalyzes phosphatidylcholine biosynthesis from CDP-choline. It requires either magnesium or manganese ions as cofactors. Phosphatidylethanolamine is also synthesized from phosphatidylserine at the mitochondrial inner membrane by phosphatidylserine decarboxylase. Phosphatidylserine, itself, is synthesized using a base-exchange reaction with phosphatidylcholine. This reaction is catalyzed by phosphatidylserine synthase which is located in the endoplasmic reticulum membrane.

## Proteins
Choline/ethanolamine kinase; Choline-phosphate cytidylyltransferase B; PhosphatidylSerine SYnthase; Choline/EthanolaminePhosphoTransferase

## Genes in the diagram
Etnk2, Pcyt1b, Ptdss1, Pisd, Selenoi

## Metabolites
Adenosine diphosphate; Adenosine triphosphate; Carbon dioxide; CDP-ethanolamine; Choline; Cytidine monophosphate; Cytidine triphosphate; DG(24:1(15Z)/20:4(8Z,11Z,14Z,17Z)/0:0); Ethanolamine; Hydrogen Ion; L-Serine; O-Phosphoethanolamine; PC(24:1(15Z)/20:4(8Z,11Z,14Z,17Z)); PE(24:1(15Z)/20:4(8Z,11Z,14Z,17Z)); Phosphatidylcholine; PS(24:1(15Z)/20:4(8Z,11Z,14Z,17Z)); Pyrophosphate

## Reactions among these elements
1. Ethanolamine + Adenosine triphosphate => O-Phosphoethanolamine + Adenosine diphosphate + Hydrogen Ion; enzyme: Choline/ethanolamine kinase (Chka)
2. CDP-ethanolamine + DG(24:1(15Z)/20:4(8Z,11Z,14Z,17Z)/0:0) => Cytidine monophosphate + PE(24:1(15Z)/20:4(8Z,11Z,14Z,17Z)); enzyme: Choline/ethanolaminephosphotransferase
3. PC(24:1(15Z)/20:4(8Z,11Z,14Z,17Z)) + L-Serine => Choline + PS(24:1(15Z)/20:4(8Z,11Z,14Z,17Z)); enzyme: Phosphatidylserine synthase
4. PS(24:1(15Z)/20:4(8Z,11Z,14Z,17Z)) => PE(24:1(15Z)/20:4(8Z,11Z,14Z,17Z)) + Carbon dioxide; enzyme: Phosphatidylserine decarboxylase